Biosynthesis of amino acids - Chlamydia trachomatis Ia/SotonIa1
KEGG pathway ctrh01230
Organism: Chlamydia trachomatis Ia/SotonIa1 (Prokaryotes > Bacteria > Chlamydiota > Chlamydia)
Projected from a reference pathway through KEGG orthologs, so not all of it need apply to this organism.
Class: Pathway map

Shikimate pathway, phosphoenolpyruvate + erythrose-4P => chorismate (module M00022, complete in this genome)
(1) Phosphoenolpyruvate + D-Erythrose 4-phosphate => 2-Dehydro-3-deoxy-D-arabino-heptonate 7-phosphate. Phosphoenolpyruvate + D-Erythrose 4-phosphate + H2O <=> 2-Dehydro-3-deoxy-D-arabino-heptonate 7-phosphate + Orthophosphate (R01826, EC 2.5.1.54). Catalysed by 3-deoxy-7-phosphoheptulonate synthase: SOTONIA1_00402.
(2) 2-Dehydro-3-deoxy-D-arabino-heptonate 7-phosphate => 3-Dehydroquinate. 2-Dehydro-3-deoxy-D-arabino-heptonate 7-phosphate <=> 3-Dehydroquinate + Orthophosphate (R03083, EC 4.2.3.4). Catalysed by 3-dehydroquinate synthase: SOTONIA1_00389.
(3) 3-Dehydroquinate => 3-Dehydroshikimate. 3-Dehydroquinate <=> 3-Dehydroshikimate + H2O (R03084, EC 4.2.1.10). Catalysed by 3-dehydroquinate dehydratase / shikimate dehydrogenase: SOTONIA1_00390.
(4) 3-Dehydroshikimate => Shikimate. Shikimate + NADP+ <=> 3-Dehydroshikimate + NADPH + H+ (R02413, EC 1.1.1.25). Catalysed by 3-dehydroquinate dehydratase / shikimate dehydrogenase: SOTONIA1_00390.
(5) Shikimate => Shikimate 3-phosphate. ATP + Shikimate <=> ADP + Shikimate 3-phosphate (R02412, EC 2.7.1.71). Catalysed by shikimate kinase: SOTONIA1_00387.
(6) Shikimate 3-phosphate => 5-O-(1-Carboxyvinyl)-3-phosphoshikimate. Phosphoenolpyruvate + Shikimate 3-phosphate <=> Orthophosphate + 5-O-(1-Carboxyvinyl)-3-phosphoshikimate (R03460, EC 2.5.1.19). Catalysed by 3-phosphoshikimate 1-carboxyvinyltransferase: SOTONIA1_00386.
(7) 5-O-(1-Carboxyvinyl)-3-phosphoshikimate => Chorismate. 5-O-(1-Carboxyvinyl)-3-phosphoshikimate <=> Chorismate + Orthophosphate (R01714, EC 4.2.3.5). Catalysed by chorismate synthase: SOTONIA1_00388.

Glycolysis, core module involving three-carbon compounds (module M00002, complete in this genome)
(1) Glycerone phosphate <=> D-Glyceraldehyde 3-phosphate. D-Glyceraldehyde 3-phosphate <=> Glycerone phosphate (R01015, EC 5.3.1.1). Catalysed by triosephosphate isomerase (TIM): SOTONIA1_00344.
(2) D-Glyceraldehyde 3-phosphate <=> 3-Phospho-D-glyceroyl phosphate. D-Glyceraldehyde 3-phosphate + Orthophosphate + NAD+ <=> 3-Phospho-D-glyceroyl phosphate + NADH + H+ (R01061, EC 1.2.1.12). Catalysed by glyceraldehyde 3-phosphate dehydrogenase (phosphorylating): SOTONIA1_00539.
(3) 3-Phospho-D-glyceroyl phosphate <=> 3-Phospho-D-glycerate. ATP + 3-Phospho-D-glycerate <=> ADP + 3-Phospho-D-glyceroyl phosphate (R01512, EC 2.7.2.3). Catalysed by phosphoglycerate kinase: SOTONIA1_00740.
(4) 3-Phospho-D-glycerate <=> 2-Phospho-D-glycerate. 2-Phospho-D-glycerate <=> 3-Phospho-D-glycerate (R01518, EC 5.4.2.11). Catalysed by 2,3-bisphosphoglycerate-dependent phosphoglycerate mutase: SOTONIA1_00770.
(5) 2-Phospho-D-glycerate <=> Phosphoenolpyruvate. 2-Phospho-D-glycerate <=> Phosphoenolpyruvate + H2O (R00658, EC 4.2.1.11). Catalysed by enolase 1/2/3: SOTONIA1_00623.
(6) Phosphoenolpyruvate => Pyruvate. ATP + Pyruvate <=> ADP + Phosphoenolpyruvate (R00200, EC 2.7.1.40). Catalysed by pyruvate kinase: SOTONIA1_00349.

Pentose phosphate pathway, non-oxidative phase, fructose-6P => ribose-5P (module M00007, complete in this genome)
(1) D-Fructose 6-phosphate + D-Glyceraldehyde 3-phosphate <=> D-Erythrose 4-phosphate + D-Xylulose 5-phosphate (R01067, EC 2.2.1.1). Catalysed by transketolase: SOTONIA1_00805.
(2) D-Erythrose 4-phosphate + D-Fructose 6-phosphate <=> Sedoheptulose 7-phosphate + D-Glyceraldehyde 3-phosphate. Sedoheptulose 7-phosphate + D-Glyceraldehyde 3-phosphate <=> D-Erythrose 4-phosphate + D-Fructose 6-phosphate (R08575, EC 2.2.1.2). Catalysed by transaldolase: SOTONIA1_00324.
(3) Sedoheptulose 7-phosphate + D-Glyceraldehyde 3-phosphate <=> D-Ribose 5-phosphate + D-Xylulose 5-phosphate (R01641, EC 2.2.1.1). Catalysed by transketolase: SOTONIA1_00805.
(4) D-Xylulose 5-phosphate <=> D-Ribulose 5-phosphate. D-Ribulose 5-phosphate <=> D-Xylulose 5-phosphate (R01529, EC 5.1.3.1). Catalysed by ribulose-phosphate 3-epimerase: SOTONIA1_00123.
(5) D-Ribulose 5-phosphate <=> D-Ribose 5-phosphate. D-Ribose 5-phosphate <=> D-Ribulose 5-phosphate (R01056, EC 5.3.1.6). Catalysed by ribose 5-phosphate isomerase A: SOTONIA1_00222.

Lysine biosynthesis, DAP aminotransferase pathway, aspartate => lysine (module M00527, partly present)
(1) L-Aspartate => 4-Phospho-L-aspartate. ATP + L-Aspartate <=> ADP + 4-Phospho-L-aspartate (R00480, EC 2.7.2.4). Catalysed by aspartate kinase: SOTONIA1_00382.
(2) 4-Phospho-L-aspartate => L-Aspartate 4-semialdehyde. L-Aspartate 4-semialdehyde + Orthophosphate + NADP+ <=> 4-Phospho-L-aspartate + NADPH + H+ (R02291, EC 1.2.1.11). Catalysed by aspartate-semialdehyde dehydrogenase: SOTONIA1_00383.
(3) L-Aspartate 4-semialdehyde => (2S,4S)-4-Hydroxy-2,3,4,5-tetrahydrodipicolinate. L-Aspartate 4-semialdehyde + Pyruvate <=> (2S,4S)-4-Hydroxy-2,3,4,5-tetrahydrodipicolinate + H2O (R10147, EC 4.3.3.7). Catalysed by 4-hydroxy-tetrahydrodipicolinate synthase: SOTONIA1_00381.
(4) (2S,4S)-4-Hydroxy-2,3,4,5-tetrahydrodipicolinate => 2,3,4,5-Tetrahydrodipicolinate. 2,3,4,5-Tetrahydrodipicolinate + NAD+ + H2O <=> (2S,4S)-4-Hydroxy-2,3,4,5-tetrahydrodipicolinate + NADH + H+ (R04198, EC 1.17.1.8). Catalysed by 4-hydroxy-tetrahydrodipicolinate reductase: SOTONIA1_00384. Alternatively: 2,3,4,5-Tetrahydrodipicolinate + NADP+ + H2O <=> (2S,4S)-4-Hydroxy-2,3,4,5-tetrahydrodipicolinate + NADPH + H+ (R04199, EC 1.17.1.8). Catalysed by 4-hydroxy-tetrahydrodipicolinate reductase: SOTONIA1_00384.
(5) 2,3,4,5-Tetrahydrodipicolinate => LL-2,6-Diaminoheptanedioate. LL-2,6-Diaminoheptanedioate + 2-Oxoglutarate <=> 2,3,4,5-Tetrahydrodipicolinate + L-Glutamate + H2O (R07613, EC 2.6.1.83). Catalysed by LL-diaminopimelate aminotransferase: SOTONIA1_00411.
(6) LL-2,6-Diaminoheptanedioate <=> meso-2,6-Diaminoheptanedioate (R02735, EC 5.1.1.7). Catalysed by diaminopimelate epimerase: SOTONIA1_00456.
(7) meso-2,6-Diaminoheptanedioate => L-Lysine. Reaction R00451. No gene is listed for this step.

Further reactions
- Indoleglycerol phosphate => L-Tryptophan. L-Serine + Indoleglycerol phosphate <=> L-Tryptophan + D-Glyceraldehyde 3-phosphate + H2O (R02722, EC 4.2.1.20). Catalysed by tryptophan synthase alpha chain: SOTONIA1_00175; tryptophan synthase beta chain: SOTONIA1_00174.
- D-Fructose 6-phosphate <=> D-Fructose 1,6-bisphosphate. ATP + D-Fructose 6-phosphate <=> ADP + D-Fructose 1,6-bisphosphate (R00756, EC 2.7.1.11). Catalysed by 6-phosphofructokinase 1: SOTONIA1_00212.
- D-Fructose 1,6-bisphosphate <=> D-Glyceraldehyde 3-phosphate. D-Fructose 1,6-bisphosphate <=> Glycerone phosphate + D-Glyceraldehyde 3-phosphate (R01068, EC 4.1.2.13). Catalysed by fructose-bisphosphate aldolase, class I: SOTONIA1_00224.
- Phenylpyruvate => L-Phenylalanine. L-Phenylalanine + 2-Oxoglutarate <=> Phenylpyruvate + L-Glutamate (R00694, EC 2.6.1.1). Catalysed by aspartate aminotransferase: SOTONIA1_00678.
- 3-(4-Hydroxyphenyl)pyruvate => L-Tyrosine. L-Tyrosine + 2-Oxoglutarate <=> 3-(4-Hydroxyphenyl)pyruvate + L-Glutamate (R00734, EC 2.6.1.1). Catalysed by aspartate aminotransferase: SOTONIA1_00678.
- L-Aspartate <=> Oxaloacetate. L-Aspartate + 2-Oxoglutarate <=> Oxaloacetate + L-Glutamate (R00355, EC 2.6.1.1). Catalysed by aspartate aminotransferase: SOTONIA1_00678.
- Glycine <=> L-Serine. 5,10-Methylenetetrahydrofolate + Glycine + H2O <=> Tetrahydrofolate + L-Serine (R00945, EC 2.1.2.1). Catalysed by glycine hydroxymethyltransferase: SOTONIA1_00458.

Modules complete in this genome
- Shikimate pathway, phosphoenolpyruvate + erythrose-4P => chorismate (M00022)
- Glycolysis, core module involving three-carbon compounds (M00002)
- Pentose phosphate pathway, non-oxidative phase, fructose-6P => ribose-5P (M00007)
